One subsystem of AGORA 1.03 Lactobacillus ruminis ATCC 25644, a genome-scale metabolic model of Lactobacillus ruminis ATCC 25644: 3 reactions and 2 genes.

reaction | equation | compartment | EC | gene rule | PMID
Phosphoglycolate Phosphatase | 2-phosphonatoglycolate(3-) + Water => glycolate + hydrogenphosphate | cytosol | 3.1.3.18 | 525362.3.peg.268 | -
tartronate semialdehyde reductase | 2-Hydroxy-3-oxopropanoate + proton + Nicotinamide adenine dinucleotide - reduced <=> D-glycerate + Nicotinamide adenine dinucleotide | cytosol | 1.1.1, 1.1.1.60 | 525362.3.peg.1598 | -
tartronate semialdehyde reductase, NADP | 2-Hydroxy-3-oxopropanoate + proton + Nicotinamide adenine dinucleotide phosphate - reduced => D-glycerate + Nicotinamide adenine dinucleotide phosphate | cytosol | - | 525362.3.peg.1598 | -

Subsystem: Glyoxylate and dicarboxylate metabolism